AGORA2 Staphylococcus aureus subsp aureus 21283: Terpenoid backbone biosynthesis
Organism: Staphylococcus aureus subsp aureus 21283
7 reactions and 5 genes.

1. geranylgeranyltranstransferase (GGTT), EC 2.5.1.81
   2-trans,6-trans,10-trans-geranylgeranyl diphosphate(3-) + Isopentenyl diphosphate → all-trans-Pentaprenyl diphosphate + Diphosphate  (cytosol)
   Genes: SA21283_RS15425 or SA21283_RS09410

2. trans-pentaprenyltranstransferase (PPTT), EC 2.5.1.90
   Isopentenyl diphosphate + all-trans-Pentaprenyl diphosphate → all-trans-Hexaprenyl diphosphate + Diphosphate  (cytosol)
   Genes: SA21283_RS15425 or SA21283_RS09410

3. trans-hexaprenyltranstransferase (HEXTT), EC 2.5.1.30
   all-trans-Hexaprenyl diphosphate + Isopentenyl diphosphate → all-trans-Heptaprenyl diphosphate + Diphosphate  (cytosol)
   Genes: SA21283_RS15425 and SA21283_RS09410

4. all-trans-Heptaprenyltransferase (HETT), EC 2.5.1.90
   all-trans-Heptaprenyl diphosphate + Isopentenyl diphosphate → all-trans-Octaprenyl diphosphate + Diphosphate  (cytosol)

5. 2-C-methyl-D-erythritol 4-phosphate cytidylyltransferase (MEPCT), EC 2.7.7.60
   2-C-methyl-D-erythritol 4-phosphate + CTP + proton → 4-(cytidine 5-diphospho)-2-C-methyl-D-erythritol + Diphosphate  (cytosol)
   Genes: SA21283_RS14570 or SA21283_RS14550

6. 4-(cytidine 5-diphospho)-2-C-methyl-D-erythritol kinase (CDPMEK), EC 2.7.1.148
   4-(cytidine 5-diphospho)-2-C-methyl-D-erythritol + ATP → 2-phospho-4-(cytidine 5-diphospho)-2-C-methyl-D-erythritol + ADP + proton  (cytosol)
   Genes: SA21283_RS12670

7. prenyl transferase (PREN), EC 2.5.1.30
   Farnesyl diphosphate + 4 Isopentenyl diphosphate → all-trans-Heptaprenyl diphosphate + 4 Diphosphate  (cytosol)

Genes: SA21283_RS12670, SA21283_RS15425, SA21283_RS09410, SA21283_RS14570, SA21283_RS14550